AGORA2 Salmonella enterica subsp enterica serovar Enteritidis str SARB17: Ubiquinone and other terpenoid-quinone biosynthesis
Organism: Salmonella enterica subsp enterica serovar Enteritidis str SARB17
24 reactions and 18 genes.

- 2-Octaprenyl-3-methyl-6-methoxy-1,4-benzoquinone + Nicotinamide adenine dinucleotide phosphate - reduced + O2 → Water + Nicotinamide adenine dinucleotide phosphate + 2-Octaprenyl-3-methyl-5-hydroxy-6-methoxy-1,4-benzoquinone in the cytosol. oxidoreductase (EC 1.14.13.-), encoded by 1029984.3.2998_16.peg. MetaNetX MNXR60025.
- S-Adenosyl-L-methionine + 2-Octaprenyl-3-methyl-5-hydroxy-6-methoxy-1,4-benzoquinone ⇌ S-Adenosyl-L-homocysteine + Ubiquinone-8 in the cytosol. 3-demethylubiquinone-9 3-o-methyltransferase (EC 2.1.1.64), encoded by 1029984.3.1506_11.peg or 1029984.3.1506_11.peg or 1029984.3.4172_11.peg or 1029984.3.4172_11.peg. MetaNetX MNXR85363.
- 2-Demethylmenaquinone 8 + S-Adenosyl-L-methionine ⇌ S-Adenosyl-L-homocysteine + proton + Menaquinone 8 in the cytosol. S-adenosylmethione:2-demthylmenaquinone methyltransferase (menaquinone 8), encoded by 1029984.3.415.peg. MetaNetX MNXR68360.
- 2-Demethylmenaquinol 8 + S-Adenosyl-L-methionine → S-Adenosyl-L-homocysteine + proton + Menaquinol 8 in the cytosol. S-adenosylmethione:2-demthylmenaquinole methyltransferase (menaquinone 8) (EC 2.1.1.163), no gene assigned. MetaNetX MNXR710.
- chorismate → 4-hydroxybenzoate + Pyruvate in the cytosol. Chorismate pyruvate lyase (EC 4.1.3.40), encoded by 1029984.3.3196_1.peg. MetaNetX MNXR1161.
- 4-hydroxybenzoate + all-trans-Octaprenyl diphosphate → 3-Octaprenyl-4-hydroxybenzoate + Diphosphate in the cytosol. Hydroxybenzoate octaprenyltransferase (EC 2.5.1.39), encoded by 1029984.3.3197_4.peg. MetaNetX MNXR55621.
- 3-Octaprenyl-4-hydroxybenzoate + proton → 2-Octaprenylphenol + Carbon dioxide in the cytosol. Octaprenyl-hydroxybenzoate decarboxylase (EC 4.1.1.-), encoded by 1029984.3.423_6.peg. MetaNetX MNXR3978.
- 2-Octaprenylphenol + proton + Nicotinamide adenine dinucleotide phosphate - reduced + O2 → 2-Octaprenyl-6-hydroxyphenol + Water + Nicotinamide adenine dinucleotide phosphate in the cytosol. R04987 (EC 1.14.13.-), encoded by 1029984.3.2143.peg. MetaNetX MNXR15867.
- 2-Octaprenyl-6-hydroxyphenol + S-Adenosyl-L-methionine → 2-Octaprenyl-6-methoxyphenol + S-Adenosyl-L-homocysteine + proton in the cytosol. 2-octaprenyl-6-hydroxyphenol methylase (EC 2.1.1.222, 2.1.1.64), encoded by 1029984.3.1506_11.peg or 1029984.3.1506_11.peg or 1029984.3.4172_11.peg or 1029984.3.4172_11.peg. MetaNetX MNXR3953.
- 2-Octaprenyl-6-methoxyphenol + O2 → 2-Octaprenyl-6-methoxy-1,4-benzoquinone + Water in the cytosol. 2-octaprenyl-6-methoxyphenol hydroxylase (EC 1.14.13.-), encoded by 1029984.3.2141.peg. MetaNetX MNXR80794.
- 2-Octaprenyl-6-methoxyphenol + 2 ATP + 3 Water + Nicotinamide adenine dinucleotide → 2-Octaprenyl-6-methoxy-1,4-benzoquinol + 2 ADP + 3 proton + Nicotinamide adenine dinucleotide - reduced + 2 hydrogenphosphate in the cytosol. 2-octaprenyl-6-methoxyphenol hydroxylase (anaerobic) (EC 1.14.13.-), no gene assigned.
- 2-Octaprenyl-6-methoxy-1,4-benzoquinol + S-Adenosyl-L-methionine → 2-Octaprenyl-3-methyl-6-methoxy- 1,4-benzoquinol + S-Adenosyl-L-homocysteine + proton in the cytosol. 2-Octaprenyl-6-methoxy-benzoquinol methylase (EC 2.1.1.201), no gene assigned. MetaNetX MNXR69584.
- 2-Octaprenyl-3-methyl-6-methoxy- 1,4-benzoquinol + 2 ATP + 3 Water + Nicotinamide adenine dinucleotide → 2-Octaprenyl-3-methyl-5-hydroxy-6-methoxy-1,4-benzoquinol + 2 ADP + 3 proton + Nicotinamide adenine dinucleotide - reduced + 2 hydrogenphosphate in the cytosol. 2-Octaprenyl-3-methyl-6-methoxy-1,4-benzoquinol hydroxylase (anaerobic) (EC 1.14.13.-), no gene assigned. MetaNetX MNXR69587.
- 2-Octaprenyl-3-methyl-5-hydroxy-6-methoxy-1,4-benzoquinol + S-Adenosyl-L-methionine → S-Adenosyl-L-homocysteine + proton + Ubiquinol-8 in the cytosol. 3-Dimethylubiquinonol 3-methyltransferase (EC 2.1.1.64), no gene assigned. MetaNetX MNXR1632.
- 2-Octaprenylphenol + 2 ATP + 3 Water + Nicotinamide adenine dinucleotide → 2-Octaprenyl-6-hydroxyphenol + 2 ADP + 3 proton + Nicotinamide adenine dinucleotide - reduced + 2 hydrogenphosphate in the cytosol. 2-Octaprenylphenol hydroxylase (anaerobic), no gene assigned. MetaNetX MNXR3981.
- chorismate ⇌ Isochorismate in the cytosol. isochorismate synthase (EC 5.4.99.6), encoded by 1029984.3.2322.peg. MetaNetX MNXR3070.
- 2-Oxoglutarate + proton + Isochorismate → 2-Succinyl-5-enolpyruvyl-6-hydroxy-3-cyclohexene-1-carboxylate + Carbon dioxide in the cytosol. 2-succinyl-5-enolpyruvyl-6-hydroxy-3-cyclohexene-1-carboxylic-acid synthase (EC 2.2.1.9), encoded by 1029984.3.2323.peg. MetaNetX MNXR57284.
- 2-Succinyl-5-enolpyruvyl-6-hydroxy-3-cyclohexene-1-carboxylate → 2-Succinyl-6-hydroxy-2,4-cyclohexadiene-1-carboxylate + Pyruvate in the cytosol. 2-succinyl-6-hydroxy-2,4-cyclohexadiene-1-carboxylate synthase (EC 4.2.99.20), encoded by 1029984.3.2324.peg. MetaNetX MNXR57288.
- 2-Succinyl-6-hydroxy-2,4-cyclohexadiene-1-carboxylate → Water + o-Succinylbenzoate in the cytosol. O-succinylbenzoate-CoA synthase (EC 4.2.1.-), encoded by 1029984.3.2326.peg. MetaNetX MNXR4945.
- ATP + Coenzyme A + o-Succinylbenzoate → AMP + Diphosphate + O-Succinylbenzoyl-CoA in the cytosol. o-succinylbenzoate-CoA ligase (EC 6.2.1.26), encoded by 1029984.3.2327.peg. MetaNetX MNXR4944.
- proton + O-Succinylbenzoyl-CoA → 1,4-Dihydroxy-2-naphthoyl-CoA + Water in the cytosol. 1,4-dihydroxy-2-naphthoyl-CoA synthase, encoded by SEEERB17_RS36445.
- 1,4-Dihydroxy-2-naphthoyl-CoA + Water → Coenzyme A + 1,4-Dihydroxy-2-naphthoate + proton in the cytosol. 1,4-dihydroxy-2-naphthoyl-CoA hydrolase, encoded by 1029984.3.343.peg.
- 1,4-Dihydroxy-2-naphthoate + all-trans-Octaprenyl diphosphate → 2-Demethylmenaquinone 8 + Carbon dioxide + proton + Diphosphate in the cytosol. 1,4-dihydroxy-2-naphthoate octaprenyltransferase, encoded by 1029984.3.563.peg.
- O-Succinylbenzoyl-CoA → Coenzyme A + 1,4-Dihydroxy-2-naphthoate in the cytosol. naphthoate synthase (EC 4.1.3.36), encoded by 1029984.3.2325.peg. MetaNetX MNXR3857.